Cardiolipin Biosynthesis CL(a-13:0/i-21:0/i-14:0/i-17:0)[rac] (SMP0482263)

Organism: Homo sapiens
Category: Metabolite Pathway / Metabolic

Description
Cardiolipin (CL) is an important component of the inner mitochondrial membrane where it constitutes about 20% of the total lipid composition. It is essential for the optimal function of numerous enzymes that are involved in mitochondrial energy metabolism (Wikipedia). Cardiolipin biosynthesis occurs mainly in the mitochondria, but there also exists an alternative synthesis route for CDP-diacylglycerol that takes place in the endoplasmic reticulum. This second route may supplement this pathway. All membrane-localized enzymes are coloured dark green in the image. First, dihydroxyacetone phosphate (or glycerone phosphate) from glycolysis is used by the cytosolic enzyme glycerol-3-phosphate dehydrogenase [NAD(+)] to synthesize sn-glycerol 3-phosphate. Second, the mitochondrial outer membrane enzyme glycerol-3-phosphate acyltransferase esterifies an acyl-group to the sn-1 position of sn-glycerol 3-phosphate to form 1-acyl-sn-glycerol 3-phosphate (lysophosphatidic acid or LPA). Third, the enzyme 1-acyl-sn-glycerol-3-phosphate acyltransferase converts LPA into phosphatidic acid (PA or 1,2-diacyl-sn-glycerol 3-phosphate) by esterifying an acyl-group to the sn-2 position of the glycerol backbone. PA is then transferred to the inner mitochondrial membrane to continue cardiolipin synthesis. Fourth, magnesium-dependent phosphatidate cytidylyltransferase catalyzes the conversion of PA into CDP-diacylglycerol. Fifth, CDP-diacylglycerol--glycerol-3-phosphate 3-phosphatidyltransferase synthesizes phosphatidylglycerophosphate (PGP). Sixth, phosphatidylglycerophosphatase and protein-tyrosine phosphatase dephosphorylates PGP to form phosphatidylglycerol (PG). Last, cardiolipin synthase catalyzes the synthesis of cardiolipin by transferring a phosphatidyl group from a second CDP-diacylglycerol to PG. It requires a divalent metal cation cofactor.

Proteins
Glycerol-3-phosphate dehydrogenase [NAD(+)], cytoplasmic (GPD1, P21695); 1-Acyl-sn-glycerol-3-phosphate acyltransferase epsilon (AGPAT5, Q9NUQ2); Phosphatidate cytidylyltransferase 2 (CDS2, O95674); CDP-diacylglycerol--glycerol-3-phosphate 3-phosphatidyltransferase, mitochondrial (PGS1, Q32NB8); Phosphatidylglycerophosphatase and protein-tyrosine phosphatase 1 (PTPMT1, Q8WUK0); Cardiolipin synthase (CRLS1, Q9UJA2); Glycerol-3-phosphate acyltransferase

Genes in the diagram
GPAM

Metabolites
Anteisotridecanoyl-CoA; CDP-DG(a-13:0/i-21:0); CDP-DG(i-14:0/i-17:0); Coenzyme A; Cytidine monophosphate; Cytidine triphosphate; Dihydroxyacetone phosphate; Glycerol 3-phosphate; Hydrogen Ion; Isoheneicosanoyl-CoA; LysoPA(a-13:0/0:0); NAD; NADH; PA(a-13:0/i-21:0); PG(16:0/16:0); PGP(a-13:0/i-21:0); Phosphate; Pyrophosphate; Water

Reactions among these elements
1. Dihydroxyacetone phosphate + NADH => Glycerol 3-phosphate + NAD; catalysed by Glycerol-3-phosphate dehydrogenase [NAD(+)], cytoplasmic (GPD1)
2. Anteisotridecanoyl-CoA + Glycerol 3-phosphate => Coenzyme A + LysoPA(a-13:0/0:0); catalysed by Glycerol-3-phosphate acyltransferase (GPAM)
3. LysoPA(a-13:0/0:0) + Isoheneicosanoyl-CoA => PA(a-13:0/i-21:0) + Coenzyme A; catalysed by 1-Acyl-sn-glycerol-3-phosphate acyltransferase epsilon (AGPAT5)
4. Cytidine triphosphate + PA(a-13:0/i-21:0) => Pyrophosphate + CDP-DG(a-13:0/i-21:0); catalysed by Phosphatidate cytidylyltransferase 2 (CDS2)
5. CDP-DG(a-13:0/i-21:0) + Glycerol 3-phosphate => PGP(a-13:0/i-21:0) + Cytidine monophosphate; catalysed by CDP-diacylglycerol--glycerol-3-phosphate 3-phosphatidyltransferase, mitochondrial (PGS1)

References
PMID 16678169, PMID 21173190, PMID 22409430, PMID 18238778, PMID 24549054, PMID 7772607, PMID 14702039, PMID 17974005